A KEGG organism pathway
Organism: Fuscovulum ytuae (Prokaryotes > Bacteria > Alphaproteobacteria > Fuscovulum)
The steps and any description are KEGG's general ones. This genome's genes are matched to them by orthology.
Only part of this genome's gene assignments is listed here.

## Reaction sequence 1
Step 1: Acetyl-[acyl-carrier protein] + Malonyl-[acyl-carrier protein] => Acetoacetyl-[acp]. Acetyl-[acyl-carrier protein] + Malonyl-[acyl-carrier protein] <=> Acetoacetyl-[acp] + CO2 + Acyl-carrier protein (R04355, EC 2.3.1.179, 2.3.1.41). Catalysed by 3-oxoacyl-[acyl-carrier-protein] synthase I: fabB (QF092_18130); 3-oxoacyl-[acyl-carrier-protein] synthase II: fabF (QF092_04560).
Step 2: Acetoacetyl-[acp] => (3R)-3-Hydroxybutanoyl-[acyl-carrier protein]. (3R)-3-Hydroxybutanoyl-[acyl-carrier protein] + NADP+ <=> Acetoacetyl-[acp] + NADPH + H+ (R04533, EC 1.1.1.100). Catalysed by 3-oxoacyl-[acyl-carrier protein] reductase: QF092_03875, fabG (QF092_04575), QF092_06090, QF092_06200, QF092_16465, QF092_17810.
Step 3: (3R)-3-Hydroxybutanoyl-[acyl-carrier protein] => But-2-enoyl-[acyl-carrier protein]. (3R)-3-Hydroxybutanoyl-[acyl-carrier protein] <=> But-2-enoyl-[acyl-carrier protein] + H2O (R04428, EC 4.2.1.59). Catalysed by 3-hydroxyacyl-[acyl-carrier protein] dehydratase / trans-2-decenoyl-[acyl-carrier protein] isomerase: fabA (QF092_18140); 3-hydroxyacyl-[acyl-carrier-protein] dehydratase: fabZ (QF092_02435).
Step 4: But-2-enoyl-[acyl-carrier protein] => Butyryl-[acp]. Butyryl-[acp] + NAD+ <=> But-2-enoyl-[acyl-carrier protein] + NADH + H+ (R04429, EC 1.3.1.9). Catalysed by enoyl-[acyl-carrier protein] reductase I: fabI (QF092_05310), QF092_18125. Alternatively: Butyryl-[acp] + NADP+ <=> But-2-enoyl-[acyl-carrier protein] + NADPH + H+ (R04430, EC 1.3.1.10). Catalysed by enoyl-[acyl-carrier protein] reductase I: fabI, QF092_18125.
Step 5: Butyryl-[acp] + Malonyl-[acyl-carrier protein] => 3-Oxohexanoyl-[acp]. Butyryl-[acp] + Malonyl-[acyl-carrier protein] <=> 3-Oxohexanoyl-[acp] + CO2 + Acyl-carrier protein (R04952, EC 2.3.1.179, 2.3.1.41). Catalysed by 3-oxoacyl-[acyl-carrier-protein] synthase I: fabB; 3-oxoacyl-[acyl-carrier-protein] synthase II: fabF.
Step 6: 3-Oxohexanoyl-[acp] => (3R)-3-Hydroxyhexanoyl-[acyl-carrier protein]. (3R)-3-Hydroxyhexanoyl-[acyl-carrier protein] + NADP+ <=> 3-Oxohexanoyl-[acp] + NADPH + H+ (R04953, EC 1.1.1.100). Catalysed by 3-oxoacyl-[acyl-carrier protein] reductase: QF092_03875, fabG, QF092_06090, QF092_06200, QF092_16465, QF092_17810.
Step 7: (3R)-3-Hydroxyhexanoyl-[acyl-carrier protein] => trans-Hex-2-enoyl-[acp]. (3R)-3-Hydroxyhexanoyl-[acyl-carrier protein] <=> trans-Hex-2-enoyl-[acp] + H2O (R04954, EC 4.2.1.59). Catalysed by 3-hydroxyacyl-[acyl-carrier protein] dehydratase / trans-2-decenoyl-[acyl-carrier protein] isomerase: fabA; 3-hydroxyacyl-[acyl-carrier-protein] dehydratase: fabZ.
Step 8: trans-Hex-2-enoyl-[acp] => Hexanoyl-[acp]. Hexanoyl-[acp] + NAD+ <=> trans-Hex-2-enoyl-[acp] + NADH + H+ (R04955, EC 1.3.1.9). Catalysed by enoyl-[acyl-carrier protein] reductase I: fabI, QF092_18125. Alternatively: Hexanoyl-[acp] + NADP+ <=> trans-Hex-2-enoyl-[acp] + NADPH + H+ (R04956, EC 1.3.1.10). Catalysed by enoyl-[acyl-carrier protein] reductase I: fabI, QF092_18125.
Step 9: Hexanoyl-[acp] + Malonyl-[acyl-carrier protein] => 3-Oxooctanoyl-[acp]. Hexanoyl-[acp] + Malonyl-[acyl-carrier protein] <=> 3-Oxooctanoyl-[acp] + CO2 + Acyl-carrier protein (R04957, EC 2.3.1.179, 2.3.1.41). Catalysed by 3-oxoacyl-[acyl-carrier-protein] synthase I: fabB; 3-oxoacyl-[acyl-carrier-protein] synthase II: fabF.
Step 10: 3-Oxooctanoyl-[acp] => (3R)-3-Hydroxyoctanoyl-[acyl-carrier protein]. (3R)-3-Hydroxyoctanoyl-[acyl-carrier protein] + NADP+ <=> 3-Oxooctanoyl-[acp] + NADPH + H+ (R04536, EC 1.1.1.100). Catalysed by 3-oxoacyl-[acyl-carrier protein] reductase: QF092_03875, fabG, QF092_06090, QF092_06200, QF092_16465, QF092_17810.
Step 11: (3R)-3-Hydroxyoctanoyl-[acyl-carrier protein] => trans-Oct-2-enoyl-[acp]. (3R)-3-Hydroxyoctanoyl-[acyl-carrier protein] <=> trans-Oct-2-enoyl-[acp] + H2O (R04537, EC 4.2.1.59). Catalysed by 3-hydroxyacyl-[acyl-carrier protein] dehydratase / trans-2-decenoyl-[acyl-carrier protein] isomerase: fabA; 3-hydroxyacyl-[acyl-carrier-protein] dehydratase: fabZ.
Step 12: trans-Oct-2-enoyl-[acp] => Octanoyl-[acp]. Octanoyl-[acp] + NAD+ <=> trans-Oct-2-enoyl-[acp] + NADH + H+ (R04958, EC 1.3.1.9). Catalysed by enoyl-[acyl-carrier protein] reductase I: fabI, QF092_18125. Alternatively: Octanoyl-[acp] + NADP+ <=> trans-Oct-2-enoyl-[acp] + NADPH + H+ (R04959, EC 1.3.1.10). Catalysed by enoyl-[acyl-carrier protein] reductase I: fabI, QF092_18125.
Step 13: Octanoyl-[acp] + Malonyl-[acyl-carrier protein] => 3-Oxodecanoyl-[acp]. Octanoyl-[acp] + Malonyl-[acyl-carrier protein] <=> 3-Oxodecanoyl-[acp] + CO2 + Acyl-carrier protein (R04960, EC 2.3.1.179, 2.3.1.41). Catalysed by 3-oxoacyl-[acyl-carrier-protein] synthase I: fabB; 3-oxoacyl-[acyl-carrier-protein] synthase II: fabF.
Step 14: 3-Oxodecanoyl-[acp] => (3R)-3-Hydroxydecanoyl-[acyl-carrier protein]. (3R)-3-Hydroxydecanoyl-[acyl-carrier protein] + NADP+ <=> 3-Oxodecanoyl-[acp] + NADPH (R04534, EC 1.1.1.100). Catalysed by 3-oxoacyl-[acyl-carrier protein] reductase: QF092_03875, fabG, QF092_06090, QF092_06200, QF092_16465, QF092_17810.
Step 15: (3R)-3-Hydroxydecanoyl-[acyl-carrier protein] => trans-Dec-2-enoyl-[acp]. (3R)-3-Hydroxydecanoyl-[acyl-carrier protein] <=> trans-Dec-2-enoyl-[acp] + H2O (R04535, EC 4.2.1.59). Catalysed by 3-hydroxyacyl-[acyl-carrier protein] dehydratase / trans-2-decenoyl-[acyl-carrier protein] isomerase: fabA; 3-hydroxyacyl-[acyl-carrier-protein] dehydratase: fabZ.
Step 16: trans-Dec-2-enoyl-[acp] => Decanoyl-[acp]. Decanoyl-[acp] + NAD+ <=> trans-Dec-2-enoyl-[acp] + NADH + H+ (R04961, EC 1.3.1.9). Catalysed by enoyl-[acyl-carrier protein] reductase I: fabI, QF092_18125. Alternatively: Decanoyl-[acp] + NADP+ <=> trans-Dec-2-enoyl-[acp] + NADPH + H+ (R04962, EC 1.3.1.10). Catalysed by enoyl-[acyl-carrier protein] reductase I: fabI, QF092_18125.
Step 17: Decanoyl-[acp] + Malonyl-[acyl-carrier protein] => 3-Oxododecanoyl-[acp]. Decanoyl-[acp] + Malonyl-[acyl-carrier protein] <=> 3-Oxododecanoyl-[acp] + CO2 + Acyl-carrier protein (R04963, EC 2.3.1.179, 2.3.1.41). Catalysed by 3-oxoacyl-[acyl-carrier-protein] synthase I: fabB; 3-oxoacyl-[acyl-carrier-protein] synthase II: fabF.
Step 18: 3-Oxododecanoyl-[acp] => (3R)-3-Hydroxydodecanoyl-[acyl-carrier protein]. (3R)-3-Hydroxydodecanoyl-[acyl-carrier protein] + NADP+ <=> 3-Oxododecanoyl-[acp] + NADPH + H+ (R04964, EC 1.1.1.100). Catalysed by 3-oxoacyl-[acyl-carrier protein] reductase: QF092_03875, fabG, QF092_06090, QF092_06200, QF092_16465, QF092_17810.
Step 19: (3R)-3-Hydroxydodecanoyl-[acyl-carrier protein] => trans-Dodec-2-enoyl-[acp]. (3R)-3-Hydroxydodecanoyl-[acyl-carrier protein] <=> trans-Dodec-2-enoyl-[acp] + H2O (R04965, EC 4.2.1.59). Catalysed by 3-hydroxyacyl-[acyl-carrier protein] dehydratase / trans-2-decenoyl-[acyl-carrier protein] isomerase: fabA; 3-hydroxyacyl-[acyl-carrier-protein] dehydratase: fabZ.
Step 20: trans-Dodec-2-enoyl-[acp] => Dodecanoyl-[acyl-carrier protein]. Dodecanoyl-[acyl-carrier protein] + NAD+ <=> trans-Dodec-2-enoyl-[acp] + NADH + H+ (R04724, EC 1.3.1.9). Catalysed by enoyl-[acyl-carrier protein] reductase I: fabI, QF092_18125. Alternatively: Dodecanoyl-[acyl-carrier protein] + NADP+ <=> trans-Dodec-2-enoyl-[acp] + NADPH + H+ (R04725, EC 1.3.1.10). Catalysed by enoyl-[acyl-carrier protein] reductase I: fabI, QF092_18125.
Step 21: Dodecanoyl-[acyl-carrier protein] + Malonyl-[acyl-carrier protein] => 3-Oxotetradecanoyl-[acp]. Dodecanoyl-[acyl-carrier protein] + Malonyl-[acyl-carrier protein] <=> 3-Oxotetradecanoyl-[acp] + CO2 + Acyl-carrier protein (R04726, EC 2.3.1.179, 2.3.1.41). Catalysed by 3-oxoacyl-[acyl-carrier-protein] synthase I: fabB; 3-oxoacyl-[acyl-carrier-protein] synthase II: fabF.
Step 22: 3-Oxotetradecanoyl-[acp] => (3R)-3-Hydroxytetradecanoyl-[acyl-carrier protein]. (3R)-3-Hydroxytetradecanoyl-[acyl-carrier protein] + NADP+ <=> 3-Oxotetradecanoyl-[acp] + NADPH + H+ (R04566, EC 1.1.1.100). Catalysed by 3-oxoacyl-[acyl-carrier protein] reductase: QF092_03875, fabG, QF092_06090, QF092_06200, QF092_16465, QF092_17810.
Step 23: (3R)-3-Hydroxytetradecanoyl-[acyl-carrier protein] => trans-Tetradec-2-enoyl-[acp]. (3R)-3-Hydroxytetradecanoyl-[acyl-carrier protein] <=> trans-Tetradec-2-enoyl-[acp] + H2O (R04568, EC 4.2.1.59). Catalysed by 3-hydroxyacyl-[acyl-carrier protein] dehydratase / trans-2-decenoyl-[acyl-carrier protein] isomerase: fabA; 3-hydroxyacyl-[acyl-carrier-protein] dehydratase: fabZ.
Step 24: trans-Tetradec-2-enoyl-[acp] => Tetradecanoyl-[acp]. Tetradecanoyl-[acp] + NAD+ <=> trans-Tetradec-2-enoyl-[acp] + NADH + H+ (R04966, EC 1.3.1.9). Catalysed by enoyl-[acyl-carrier protein] reductase I: fabI, QF092_18125. Alternatively: Tetradecanoyl-[acp] + NADP+ <=> trans-Tetradec-2-enoyl-[acp] + NADPH + H+ (R04967, EC 1.3.1.10). Catalysed by enoyl-[acyl-carrier protein] reductase I: fabI, QF092_18125.
Step 25: Tetradecanoyl-[acp] + Malonyl-[acyl-carrier protein] => 3-Oxohexadecanoyl-[acp]. Tetradecanoyl-[acp] + Malonyl-[acyl-carrier protein] <=> 3-Oxohexadecanoyl-[acp] + CO2 + Acyl-carrier protein (R04968, EC 2.3.1.179, 2.3.1.41). Catalysed by 3-oxoacyl-[acyl-carrier-protein] synthase I: fabB; 3-oxoacyl-[acyl-carrier-protein] synthase II: fabF.
Step 26: 3-Oxohexadecanoyl-[acp] => (3R)-3-Hydroxypalmitoyl-[acyl-carrier protein]. (3R)-3-Hydroxypalmitoyl-[acyl-carrier protein] + NADP+ <=> 3-Oxohexadecanoyl-[acp] + NADPH + H+ (R04543, EC 1.1.1.100). Catalysed by 3-oxoacyl-[acyl-carrier protein] reductase: QF092_03875, fabG, QF092_06090, QF092_06200, QF092_16465, QF092_17810.
Step 27: (3R)-3-Hydroxypalmitoyl-[acyl-carrier protein] => trans-Hexadec-2-enoyl-[acp]. (3R)-3-Hydroxypalmitoyl-[acyl-carrier protein] <=> trans-Hexadec-2-enoyl-[acp] + H2O (R04544, EC 4.2.1.59). Catalysed by 3-hydroxyacyl-[acyl-carrier protein] dehydratase / trans-2-decenoyl-[acyl-carrier protein] isomerase: fabA; 3-hydroxyacyl-[acyl-carrier-protein] dehydratase: fabZ.
Step 28: trans-Hexadec-2-enoyl-[acp] => Hexadecanoyl-[acp]. Hexadecanoyl-[acp] + NAD+ <=> trans-Hexadec-2-enoyl-[acp] + NADH + H+ (R04969, EC 1.3.1.9). Catalysed by enoyl-[acyl-carrier protein] reductase I: fabI, QF092_18125. Alternatively: Hexadecanoyl-[acp] + NADP+ <=> trans-Hexadec-2-enoyl-[acp] + NADPH + H+ (R04970, EC 1.3.1.10). Catalysed by enoyl-[acyl-carrier protein] reductase I: fabI, QF092_18125.

## Reaction sequence 2 (genes listed for only part of it)
Step 1: Acetyl-CoA => Malonyl-CoA. ATP + Acetyl-CoA + HCO3- <=> ADP + Orthophosphate + Malonyl-CoA (R00742, EC 6.4.1.2). Catalysed by acetyl-CoA carboxylase, biotin carboxylase subunit: accC (QF092_02985), QF092_03250; acetyl-CoA carboxylase carboxyl transferase subunit alpha: QF092_14500; acetyl-CoA carboxylase carboxyl transferase subunit beta: accD (QF092_11120); acetyl-CoA carboxylase biotin carboxyl carrier protein: accB (QF092_02990), QF092_03255.
Step 2: Malonyl-CoA => Malonyl-[acyl-carrier protein]. Malonyl-CoA + Acyl-carrier protein <=> CoA + Malonyl-[acyl-carrier protein] (R01626, EC 2.3.1.39). Catalysed by [acyl-carrier-protein] S-malonyltransferase: fabD (QF092_04585).
Step 3: From the substrate of step 1: Acetyl-CoA => Acetyl-[acyl-carrier protein]. Reaction R01624.
Step 4: Acetyl-[acyl-carrier protein] + Malonyl-[acyl-carrier protein] => Acetoacetyl-[acp]. Reaction R04355 (fabB, fabF), as in step 1 of reaction sequence 1.
  Alternative to steps 3-4: Acetyl-CoA + Malonyl-[acyl-carrier protein] => Acetoacetyl-[acp]. Acetyl-CoA + Malonyl-[acyl-carrier protein] <=> Acetoacetyl-[acp] + CoA + CO2 (R10707, EC 2.3.1.180). Catalysed by 3-oxoacyl-[acyl-carrier-protein] synthase III: QF092_03710.

## Reaction sequence 3 (genes listed for only part of it)
Step 1: Palmitoyl-CoA => trans-Hexadec-2-enoyl-CoA. Palmitoyl-CoA + FAD <=> trans-Hexadec-2-enoyl-CoA + FADH2 (R01279, EC 1.3.8.7). Catalysed by acyl-CoA dehydrogenase: QF092_09420.
Step 2: trans-Hexadec-2-enoyl-CoA <=> (S)-3-Hydroxyhexadecanoyl-CoA. (S)-3-Hydroxyhexadecanoyl-CoA <=> trans-Hexadec-2-enoyl-CoA + H2O (R04738, EC 4.2.1.17). Catalysed by enoyl-CoA hydratase: QF092_08645; 3-hydroxyacyl-CoA dehydrogenase / enoyl-CoA hydratase / 3-hydroxybutyryl-CoA epimerase: QF092_09685.
Step 3: (S)-3-Hydroxyhexadecanoyl-CoA <=> 3-Oxopalmitoyl-CoA. (S)-3-Hydroxyhexadecanoyl-CoA + NAD+ <=> 3-Oxopalmitoyl-CoA + NADH + H+ (R04737, EC 1.1.1.35). Catalysed by 3-hydroxyacyl-CoA dehydrogenase / enoyl-CoA hydratase / 3-hydroxybutyryl-CoA epimerase: QF092_09685; 3-hydroxyacyl-CoA dehydrogenase: QF092_03135.
Step 4: 3-Oxopalmitoyl-CoA <=> Tetradecanoyl-CoA + Acetyl-CoA. Reaction R03991.
Step 5: Tetradecanoyl-CoA => trans-Tetradec-2-enoyl-CoA. Tetradecanoyl-CoA + FAD <=> trans-Tetradec-2-enoyl-CoA + FADH2 (R03990, EC 1.3.8.7). Catalysed by acyl-CoA dehydrogenase: QF092_09420.
Step 6: trans-Tetradec-2-enoyl-CoA <=> (S)-3-Hydroxytetradecanoyl-CoA. (S)-3-Hydroxytetradecanoyl-CoA <=> trans-Tetradec-2-enoyl-CoA + H2O (R04740, EC 4.2.1.17). Catalysed by enoyl-CoA hydratase: QF092_08645; 3-hydroxyacyl-CoA dehydrogenase / enoyl-CoA hydratase / 3-hydroxybutyryl-CoA epimerase: QF092_09685.
Step 7: (S)-3-Hydroxytetradecanoyl-CoA <=> 3-Oxotetradecanoyl-CoA. (S)-3-Hydroxytetradecanoyl-CoA + NAD+ <=> 3-Oxotetradecanoyl-CoA + NADH (R04739, EC 1.1.1.35). Catalysed by 3-hydroxyacyl-CoA dehydrogenase / enoyl-CoA hydratase / 3-hydroxybutyryl-CoA epimerase: QF092_09685; 3-hydroxyacyl-CoA dehydrogenase: QF092_03135.
Step 8: 3-Oxotetradecanoyl-CoA <=> Lauroyl-CoA + Acetyl-CoA. Reaction R03858.
Step 9: Lauroyl-CoA => 2-trans-Dodecenoyl-CoA. Lauroyl-CoA + FAD <=> 2-trans-Dodecenoyl-CoA + FADH2 (R03857, EC 1.3.8.7). Catalysed by acyl-CoA dehydrogenase: QF092_09420.
Step 10: 2-trans-Dodecenoyl-CoA <=> (S)-3-Hydroxydodecanoyl-CoA. (S)-3-Hydroxydodecanoyl-CoA <=> 2-trans-Dodecenoyl-CoA + H2O (R04170, EC 4.2.1.17). Catalysed by enoyl-CoA hydratase: QF092_08645; 3-hydroxyacyl-CoA dehydrogenase / enoyl-CoA hydratase / 3-hydroxybutyryl-CoA epimerase: QF092_09685.
Step 11: (S)-3-Hydroxydodecanoyl-CoA <=> 3-Oxododecanoyl-CoA. (S)-3-Hydroxydodecanoyl-CoA + NAD+ <=> 3-Oxododecanoyl-CoA + NADH + H+ (R04741, EC 1.1.1.35). Catalysed by 3-hydroxyacyl-CoA dehydrogenase / enoyl-CoA hydratase / 3-hydroxybutyryl-CoA epimerase: QF092_09685; 3-hydroxyacyl-CoA dehydrogenase: QF092_03135.
Step 12: 3-Oxododecanoyl-CoA <=> Decanoyl-CoA + Acetyl-CoA. Reaction R04742.
Step 13: Decanoyl-CoA => trans-Dec-2-enoyl-CoA. Decanoyl-CoA + FAD <=> trans-Dec-2-enoyl-CoA + FADH2 (R04754, EC 1.3.8.7). Catalysed by acyl-CoA dehydrogenase: QF092_09420.
Step 14: trans-Dec-2-enoyl-CoA <=> (S)-Hydroxydecanoyl-CoA. (S)-Hydroxydecanoyl-CoA <=> trans-Dec-2-enoyl-CoA + H2O (R04744, EC 4.2.1.17). Catalysed by enoyl-CoA hydratase: QF092_08645; 3-hydroxyacyl-CoA dehydrogenase / enoyl-CoA hydratase / 3-hydroxybutyryl-CoA epimerase: QF092_09685.
Step 15: (S)-Hydroxydecanoyl-CoA <=> 3-Oxodecanoyl-CoA. (S)-Hydroxydecanoyl-CoA + NAD+ <=> 3-Oxodecanoyl-CoA + NADH + H+ (R04743, EC 1.1.1.35). Catalysed by 3-hydroxyacyl-CoA dehydrogenase: QF092_03135.
Step 16: 3-Oxodecanoyl-CoA <=> Octanoyl-CoA + Acetyl-CoA. Reaction R03778.
Step 17: Octanoyl-CoA => trans-Oct-2-enoyl-CoA. Octanoyl-CoA + FAD <=> trans-Oct-2-enoyl-CoA + FADH2 (R03777, EC 1.3.8.7). Catalysed by acyl-CoA dehydrogenase: QF092_09420.
Step 18: trans-Oct-2-enoyl-CoA <=> (S)-3-Hydroxyoctanoyl-CoA. (S)-3-Hydroxyoctanoyl-CoA <=> trans-Oct-2-enoyl-CoA + H2O (R04746, EC 4.2.1.17). Catalysed by enoyl-CoA hydratase: QF092_08645; 3-hydroxyacyl-CoA dehydrogenase / enoyl-CoA hydratase / 3-hydroxybutyryl-CoA epimerase: QF092_09685.
Step 19: (S)-3-Hydroxyoctanoyl-CoA <=> 3-Oxooctanoyl-CoA. (S)-3-Hydroxyoctanoyl-CoA + NAD+ <=> 3-Oxooctanoyl-CoA + NADH + H+ (R04745, EC 1.1.1.35). Catalysed by 3-hydroxyacyl-CoA dehydrogenase / enoyl-CoA hydratase / 3-hydroxybutyryl-CoA epimerase: QF092_09685; 3-hydroxyacyl-CoA dehydrogenase: QF092_03135.
Step 20: 3-Oxooctanoyl-CoA <=> Hexanoyl-CoA + Acetyl-CoA. Reaction R04747.
Step 21: Hexanoyl-CoA => trans-Hex-2-enoyl-CoA. Hexanoyl-CoA + FAD <=> trans-Hex-2-enoyl-CoA + FADH2 (R04751, EC 1.3.8.7). Catalysed by acyl-CoA dehydrogenase: QF092_09420.
Step 22: trans-Hex-2-enoyl-CoA <=> (S)-Hydroxyhexanoyl-CoA. (S)-Hydroxyhexanoyl-CoA <=> trans-Hex-2-enoyl-CoA + H2O (R04749, EC 4.2.1.17). Catalysed by enoyl-CoA hydratase: QF092_08645; 3-hydroxyacyl-CoA dehydrogenase / enoyl-CoA hydratase / 3-hydroxybutyryl-CoA epimerase: QF092_09685.
Step 23: (S)-Hydroxyhexanoyl-CoA <=> 3-Oxohexanoyl-CoA. (S)-Hydroxyhexanoyl-CoA + NAD+ <=> 3-Oxohexanoyl-CoA + NADH + H+ (R04748, EC 1.1.1.35). Catalysed by 3-hydroxyacyl-CoA dehydrogenase / enoyl-CoA hydratase / 3-hydroxybutyryl-CoA epimerase: QF092_09685; 3-hydroxyacyl-CoA dehydrogenase: QF092_03135.
Step 24: 3-Oxohexanoyl-CoA <=> Butanoyl-CoA + Acetyl-CoA. Acetyl-CoA + Butanoyl-CoA <=> CoA + 3-Oxohexanoyl-CoA (R01177, EC 2.3.1.9). Catalysed by acetyl-CoA C-acetyltransferase: QF092_07445, QF092_09670, bktB (QF092_11325), QF092_14605.
Step 25: Butanoyl-CoA <=> Crotonoyl-CoA. Butanoyl-CoA + FAD <=> FADH2 + Crotonoyl-CoA (R01175, EC 1.3.8.7). Catalysed by acyl-CoA dehydrogenase: QF092_09420.
Step 26: Crotonoyl-CoA <=> (S)-3-Hydroxybutanoyl-CoA. (S)-3-Hydroxybutanoyl-CoA <=> Crotonoyl-CoA + H2O (R03026, EC 4.2.1.17). Catalysed by enoyl-CoA hydratase: QF092_08645; 3-hydroxyacyl-CoA dehydrogenase / enoyl-CoA hydratase / 3-hydroxybutyryl-CoA epimerase: QF092_09685.
Step 27: (S)-3-Hydroxybutanoyl-CoA <=> Acetoacetyl-CoA. (S)-3-Hydroxybutanoyl-CoA + NAD+ <=> Acetoacetyl-CoA + NADH + H+ (R01975, EC 1.1.1.35). Catalysed by 3-hydroxyacyl-CoA dehydrogenase / enoyl-CoA hydratase / 3-hydroxybutyryl-CoA epimerase: QF092_09685; 3-hydroxyacyl-CoA dehydrogenase: QF092_03135.
Step 28: Acetoacetyl-CoA <=> Acetyl-CoA. 2 Acetyl-CoA <=> CoA + Acetoacetyl-CoA (R00238, EC 2.3.1.9). Catalysed by acetyl-CoA C-acetyltransferase: QF092_07445, QF092_09670, bktB, QF092_14605.

## Further reactions
  Hexadecanoic acid => Palmitoyl-CoA. ATP + Hexadecanoic acid + CoA <=> AMP + Palmitoyl-CoA + Diphosphate (R01280, EC 6.2.1.3). Catalysed by long-chain-fatty-acid---CoA ligase: QF092_00300.
  Hexadecanoyl-[acp] => 3-Oxostearoyl-[acp]. Hexadecanoyl-[acp] + Malonyl-[acyl-carrier protein] <=> 3-Oxostearoyl-[acp] + Acyl-carrier protein + CO2 (R07762, EC 2.3.1.179, 2.3.1.41). Catalysed by 3-oxoacyl-[acyl-carrier-protein] synthase I: fabB; 3-oxoacyl-[acyl-carrier-protein] synthase II: fabF.
  3-Oxostearoyl-[acp] => (3R)-3-Hydroxyoctadecanoyl-[acyl-carrier protein]. 3-Oxostearoyl-[acp] + NADPH + H+ <=> (3R)-3-Hydroxyoctadecanoyl-[acyl-carrier protein] + NADP+ (R07763, EC 1.1.1.100). Catalysed by 3-oxoacyl-[acyl-carrier protein] reductase: QF092_03875, fabG, QF092_06090, QF092_06200, QF092_16465, QF092_17810.
  (3R)-3-Hydroxyoctadecanoyl-[acyl-carrier protein] => (2E)-Octadecenoyl-[acp]. (3R)-3-Hydroxyoctadecanoyl-[acyl-carrier protein] <=> (2E)-Octadecenoyl-[acp] + H2O (R07764, EC 2.3.1.-, 4.2.1.-). Catalysed by 3-hydroxyacyl-[acyl-carrier-protein] dehydratase: fabZ.
  (2E)-Octadecenoyl-[acp] => Octadecanoyl-[acyl-carrier protein]. (2E)-Octadecenoyl-[acp] + NADH + H+ <=> Octadecanoyl-[acyl-carrier protein] + NAD+ (R07765, EC 1.3.1.9). Catalysed by enoyl-[acyl-carrier protein] reductase I: fabI, QF092_18125.

This pathway is Fatty acid metabolism - Fuscovulum ytuae.
KEGG pathway fyt01212
Class: Pathway map

## Modules complete in this genome
  beta-Oxidation, acyl-CoA synthesis (M00086)
  Fatty acid biosynthesis, initiation (M00082)
  Fatty acid biosynthesis, elongation (M00083)
